One subsystem of 378_genome (pavan-kumar-s/community_modelling), a genome-scale metabolic model of an organism or community that the file does not name: 3 reactions and 1 gene.

reaction | equation | compartment | EC | gene rule | PMID
UDPglucose:D-glucose-6-phosphate 1-alpha-D-glucosyltransferase | UDP-glucose + D-glucose-6-phosphate ⇌ UDP + Trehalose 6-phosphate | cytosol | 2.4.1.15 | NODE_3_144336_142981 | -
UDP-glucose:D-glucose-6-phosphate 1-alpha-D-glucosyltransferase | UDP-glucose + beta-D-Glucose 6-phosphate ⇌ UDP + Trehalose 6-phosphate | cytosol | 2.4.1.15 | NODE_3_144336_142981 | -
UDPglucose:D-glucose-6-phosphate 1-alpha-D-glucosyltransferase | UDP-glucose + 6-O-phosphonato-alpha-D-glucopyranose ⇌ UDP + Trehalose 6-phosphate | cytosol | 2.4.1.15 | NODE_3_144336_142981 | -

Subsystem: trehalose biosynthesis I